Pathway: Valine, leucine and isoleucine degradation - Helicobacter pylori Sat464
KEGG pathway hpt00280
Organism: Helicobacter pylori Sat464 (Prokaryotes > Bacteria > Campylobacterota > Helicobacter)
Derived from the reference map by orthology, which does not show that the pathway is active here.
Class: Metabolism > Amino acid metabolism

Reactions
L-Leucine <=> 4-Methyl-2-oxopentanoate. L-Leucine + 2-Oxoglutarate <=> 4-Methyl-2-oxopentanoate + L-Glutamate (R01090, EC 2.6.1.42). Catalysed by branched-chain amino acid aminotransferase: HPSAT_07060.
Acetyl-CoA <=> Acetoacetyl-CoA. 2 Acetyl-CoA <=> CoA + Acetoacetyl-CoA (R00238, EC 2.3.1.9). Catalysed by acetyl-CoA C-acetyltransferase: HPSAT_03355.
Acetoacetate <=> Acetoacetyl-CoA. Succinyl-CoA + Acetoacetate <=> Succinate + Acetoacetyl-CoA (R00410, EC 2.8.3.5). Catalysed by 3-oxoacid CoA-transferase subunit A: HPSAT_03350; 3-oxoacid CoA-transferase subunit B: HPSAT_03345.
L-Valine <=> 3-Methyl-2-oxobutanoic acid. L-Valine + 2-Oxoglutarate <=> 3-Methyl-2-oxobutanoic acid + L-Glutamate (R01214, EC 2.6.1.42). Catalysed by branched-chain amino acid aminotransferase: HPSAT_07060.
L-Isoleucine <=> (S)-3-Methyl-2-oxopentanoic acid. L-Isoleucine + 2-Oxoglutarate <=> (S)-3-Methyl-2-oxopentanoic acid + L-Glutamate (R02199, EC 2.6.1.42). Catalysed by branched-chain amino acid aminotransferase: HPSAT_07060.
